Pyrimidine catabolism in Pseudomonas putida F1
Subsystem of AGORA 1.03 Pseudomonas putida F1, a genome-scale metabolic model of Pseudomonas putida F1. It holds 18 reactions and 13 genes.

- cytosine + H2O + H+ -> Ammonium + uracil in the cytosol. Cytosine Deaminase (EC 3.5.4.1), encoded by g.1033.peg.1536.
- 5,6-dihydrouracil + NADP+ <-> H+ + NADPH + uracil in the cytosol. Dihydrouracil Dehydrogenase (NADP) (EC 1.3.1.2), encoded by g.1033.peg.163.
- 5,6-dihydrouracil + H2O -> N-carbamoyl-beta-alaninate + H+ in the cytosol. Dihydropyrimidinase (5, 6-Dihydrouracil) (EC 3.5.2.2), encoded by g.1033.peg.274 or g.1033.peg.2863.
- N-carbamoyl-beta-alaninate + H2O + 2 H+ -> beta-alanine + CO2 + Ammonium in the cytosol. B-Ureidopropionase (EC 3.5.1.6), encoded by g.1033.peg.468.
- 5,6-dihydrothymine + H2O -> 3-Ureidoisobutyrate + H+ in the cytosol. Dihydropyrimidinase (Dihydrothymine) (EC 3.5.2.2), encoded by g.1033.peg.274 or g.1033.peg.2863.
- 3-Ureidoisobutyrate + H2O + 2 H+ -> D-3-Amino-isobutanoate + CO2 + Ammonium in the cytosol. Beta-Ureidopropionase (D-3-Amino-Isobutanoate Forming), encoded by g.1033.peg.468.
- 5,6-dihydrothymine + NADP+ <-> H+ + NADPH + Thymine in the cytosol. Dihydrothymin Dehydrogenase (NADP) (EC 1.3.1.2), encoded by g.1033.peg.163.
- phosphate + Thymidine <-> 2-Deoxy-D-ribose 1-phosphate + Thymine in the cytosol. Thymidine Phosphorylase (EC 2.4.2.2, 2.4.2.4), encoded by g.1033.peg.5341.
- dUTP + H2O -> dUMP + H+ + Diphosphate in the cytosol. DUTP Diphosphatase (EC 3.6.1.-, 3.6.1.23, 3.6.1.9), encoded by g.1033.peg.4107 or g.1033.peg.2021.
- dUMP + H2O -> Deoxyuridine + phosphate in the cytosol. 5-Nucleotidase (dUMP) (EC 3.1.3.5, 3.1.3.89), encoded by (g.1033.peg.3134 or g.1033.peg.2290) or g.1033.peg.3647.
- 5-Methylcytosine + H2O + H+ -> Ammonium + Thymine in the cytosol. 5-Methylcytosine aminohydrolase, encoded by g.1033.peg.1536.
- dCMP + H2O -> Deoxycytidine + phosphate in the cytosol. 5-Nucleotidase (dCMP) (EC 3.1.3.5, 3.1.3.89), encoded by g.1033.peg.3134 or g.1033.peg.2290.
- Deoxycytidine + H2O + H+ -> Deoxyuridine + Ammonium in the cytosol. Deoxycytidine Deaminase (EC 3.5.4.5), encoded by g.1033.peg.2030.
- CMP + H2O -> Cytidine + phosphate in the cytosol. 5-Nucleotidase (CMP) (EC 3.1.3.5, 3.1.3.91), encoded by g.1033.peg.3134 or g.1033.peg.2290.
- Cytidine + H2O + H+ -> Ammonium + Uridine in the cytosol. Cytidine Deaminase (EC 3.5.4.5), encoded by g.1033.peg.2030.
- dTMP + H2O -> phosphate + Thymidine in the cytosol. 5-Nucleotidase (dTMP) (EC 3.1.3.35, 3.1.3.5, 3.1.3.89), encoded by g.1033.peg.3134 or g.1033.peg.2290.
- H2O + P1,P4-Bis(5-uridyl) tetraphosphate; UppppU <-> 2 H+ + UMP + UTP in the cytosol. P1,P4-Bis(5-nucleosyl)-tetraphosphate nucleotidohydrolase, encoded by g.1033.peg.3150.
- H2O + UMP -> phosphate + Uridine in the cytosol. 5-Nucleotidase (UMP) (EC 3.1.3.5), encoded by g.1033.peg.3134 or g.1033.peg.2290.

Genes: g.1033.peg.468, g.1033.peg.1536, g.1033.peg.2030, g.1033.peg.274, g.1033.peg.2863, g.1033.peg.163, g.1033.peg.4107, g.1033.peg.2021, g.1033.peg.3134, g.1033.peg.2290, g.1033.peg.3647, g.1033.peg.5341, g.1033.peg.3150